Path2Models BMID000000141372: Tyrosine metabolism
Organism: Actinobacillus pleuropneumoniae serotype 5b (strain L20)
8 reactions and 11 genes.
The model assigns no subsystems; reactions are grouped by the KEGG pathway of their KEGG reaction, so a group may be only a fragment of its pathway. Arrows are two-way because the pipeline did not curate directions.

1. L-tyrosine:2-oxoglutarate aminotransferase (MNXR32524_i), EC 2.6.1.1, 2.6.1.5, 2.6.1.57, 2.6.1.9
   2-oxoglutarate + L-tyrosine zwitterion <-> 3-(4-hydroxyphenyl)pyruvate + L-glutamate  (intracellular)
   Genes: APL_0662 or APL_0700 or APL_2021
   KEGG R00734

2. L-Tyrosine:oxygen oxidoreductase (deaminating) (MNXR14134_i), EC 1.4.3.2
   H(+) + H2O + dioxygen + L-tyrosine zwitterion <-> H(+) + NH4(+) + 3-(4-hydroxyphenyl)pyruvate + hydrogen peroxide  (intracellular)
   Genes: APL_0662 or APL_0700 or APL_2021
   KEGG R00729

3. L-tyrosine:pyruvate aminotransferase (MNXR18726_i), EC 2.6.1.58
   pyruvate + L-tyrosine zwitterion <-> 3-(4-hydroxyphenyl)pyruvate + L-alanine zwitterion  (intracellular)
   Genes: APL_0662 or APL_0700 or APL_2021
   KEGG R09254

4. R04777 (MNXR59710_i), EC 2.3.1.-
   H(+) + CoA + p-Hydroxyphenylacetylglycine <-> glycine + 4-Hydroxyphenylacetyl-CoA  (intracellular)
   Genes: APL_0906
   KEGG R04777

5. 3,4-dihydroxyphenylethyleneglycol:NAD+ oxidoreductase (MNXR111_i), EC 1.1.1.1
   3,4-dihydroxyphenylethyleneglycol + NAD(+) <-> H(+) + NADH(2-) + 3,4-dihydroxymandelaldehyde  (intracellular)
   Genes: APL_1011 or APL_1208 or APL_1959 or MetaCyc_GHV7_1025_MONOMER or MetaCyc_GHV7_1224_MONOMER or MetaCyc_GHV7_2021_MONOMER
   KEGG R04880

6. 4-hydroxyphenylacetate,NADH:oxygen oxidoreductase (3-hydroxylating) (MNXR10295_i), EC 1.14.14.9
   H2O + (3,4-dihydroxyphenyl)acetate + NAD(+) <-> H(+) + NADH(2-) + dioxygen + 4-hydroxyphenylacetate  (intracellular)
   Genes: APL_1349
   KEGG R02698

7. 3-Hydroxyphenylacetate,NADH:oxygen oxidoreductase (3-hydroxylating) (MNXR15304_i), EC 1.14.14.9
   H2O + (3,4-dihydroxyphenyl)acetate + NAD(+) <-> H(+) + NADH(2-) + 3-hydroxyphenylacetate + dioxygen  (intracellular)
   Genes: APL_1349
   KEGG R03299

8. 4-Hydroxyphenylethanol:NAD+ oxidoreductase (MNXR15629_i), EC 1.1.1.1, 1.1.1.90
   H(+) + NADH(2-) + (4-hydroxyphenyl)acetaldehyde <-> 2-(4-hydroxyphenyl)ethanol + NAD(+)  (intracellular)
   Genes: MetaCyc_GHV7_1025_MONOMER or MetaCyc_GHV7_1224_MONOMER or MetaCyc_GHV7_2021_MONOMER
   KEGG R04304

Genes: APL_1011, APL_1208, APL_1959, MetaCyc_GHV7_1025_MONOMER, MetaCyc_GHV7_1224_MONOMER, MetaCyc_GHV7_2021_MONOMER, APL_1349, APL_0662, APL_0700, APL_2021, APL_0906